Selenocompound metabolism in Lactobacillus kefiranofaciens (strain ZW3)
Subsystem of Path2Models BMID000000140390, a genome-scale metabolic model of Lactobacillus kefiranofaciens (strain ZW3). It holds 5 reactions and 5 genes.
The model assigns no subsystems; reactions are grouped by the KEGG pathway of their KEGG reaction, so a group may be only a fragment of its pathway. Arrows are two-way because the pipeline did not curate directions.

reaction | equation | compartment | EC | gene rule | PMID
Hydrogen selenide:NADP+ oxidoreductase | 2 H(+) + 3 H2O + 3 NADP(+) + hydrogen selenide <=> 5 H(+) + selenous acid + 3 NADPH | intracellular | 1.8.1.2, 1.8.1.9 | WANG_0143 or WANG_0971 | -
Selenomethionine:tRNAMet ligase (AMP-forming) | diphosphate(3-) + AMP + Sem-tRNA(Met) <=> L-selenomethionine + ATP + tRNA(Met) | intracellular | 6.1.1.10 | WANG_1837 | -
5-methyltetrahydropteroyltri-L-glutamate:L-selenohomocysteine Se-methyltransferase | 5 H(+) + L-selenomethionine + tetrahydropteroyltri-L-glutamate(4-) <=> 5 H(+) + selenohomocysteine + 5-methyltetrahydropteroyltri-L-glutamate(4-) | intracellular | 2.1.1.13, 2.1.1.14 | WANG_1786 | -
Selenocystathionine L-homocysteine-lyase (deaminating) | 2 H(+) + NH4(+) + pyruvate + selenohomocysteine <=> 2 H(+) + L-selenocystathionine + H2O | intracellular | 4.4.1.8 | WANG_0633 | -
methaneselenol:NADP+ oxidoreductase | 2 H2O + 2 NADP(+) + methylselenol <=> 2 H(+) + Methylselenic acid + 2 NADPH | intracellular | 1.8.1.9 | WANG_0143 or WANG_0971 | -

Genes: WANG_0143, WANG_0971, WANG_1837, WANG_0633, WANG_1786